Pyrimidine metabolism in an organism or community that the file does not name
Subsystem of bin53.fa_assembly.RAST.mdl (vicru93/Community-scale-metabolic-modelling-in-AD), a genome-scale metabolic model of an organism or community that the file does not name. It holds 61 reactions and 75 genes.
The model file names no subsystems; reactions are grouped by the subsystem or pathway that their identifiers have in BiGG, VMH, KEGG or MetaCyc, so a group may be only a fragment of its pathway.

- ATP + CMP + H+ ⇌ ADP + CDP in the cytosol. ATP:CMP phosphotransferase (EC 2.7.4.14, 2.7.4.25), encoded by bin53.fa_assembly.RAST.CDS.1813 and bin53.fa_assembly.RAST.CDS.1813_mRNA. Rhea 11603, 11601; KEGG R00512; MetaNetX MNXR97047.
- ATP + CDP ⇌ ADP + CTP in the cytosol. ATP:CDP phosphotransferase (EC 2.7.4.6), encoded by bin53.fa_assembly.RAST.CDS.501_mRNA and bin53.fa_assembly.RAST.CDS.501. Rhea 25238, 25240; KEGG R00570; MetaNetX MNXR101936.
- CTP + trdrd → H2O + dCTP + trdox in the cytosol. 2'-Deoxyuridine 5'-triphosphate:oxydized-thioredoxin 2'-oxidoreductase (EC 1.17.4.2), encoded by bin53.fa_assembly.RAST.CDS.2449_mRNA and bin53.fa_assembly.RAST.CDS.2449 and bin53.fa_assembly.RAST.CDS.645_mRNA and bin53.fa_assembly.RAST.CDS.645. KEGG R02022; MetaNetX MNXR104076.
- ATP + dCDP ⇌ ADP + dCTP in the cytosol. ATP:dCDP phosphotransferase (EC 2.7.4.6), encoded by bin53.fa_assembly.RAST.CDS.501_mRNA and bin53.fa_assembly.RAST.CDS.501. Rhea 27679, 27681; KEGG R02326; MetaNetX MNXR101939.
- dCTP + Cytidine ⇌ CMP + H+ + dCDP in the cytosol. dCTP:cytidine 5'-phosphotransferase (EC 2.7.1.48), encoded by (bin53.fa_assembly.RAST.CDS.1474_mRNA and bin53.fa_assembly.RAST.CDS.1474) or (bin53.fa_assembly.RAST.CDS.2720 and bin53.fa_assembly.RAST.CDS.2720_mRNA). KEGG R02371; MetaNetX MNXR97200.
- ATP + H+ + dCMP ⇌ ADP + dCDP in the cytosol. ATP:dCMP phosphotransferase (EC 2.7.4.14, 2.7.4.25), encoded by bin53.fa_assembly.RAST.CDS.1813 and bin53.fa_assembly.RAST.CDS.1813_mRNA. Rhea 25095, 25097; KEGG R01665; MetaNetX MNXR97053.
- Uridine + dCTP ⇌ H+ + UMP + dCDP in the cytosol. dCTP:uridine 5'-phosphotransferase (EC 2.7.1.48), encoded by (bin53.fa_assembly.RAST.CDS.1474_mRNA and bin53.fa_assembly.RAST.CDS.1474) or (bin53.fa_assembly.RAST.CDS.2720 and bin53.fa_assembly.RAST.CDS.2720_mRNA). KEGG R02327; MetaNetX MNXR97206.
- dATP + Uridine ⇌ H+ + UMP + dADP in the cytosol. dATP:uridine 5'-phosphotransferase (EC 2.7.1.48), encoded by (bin53.fa_assembly.RAST.CDS.1474_mRNA and bin53.fa_assembly.RAST.CDS.1474) or (bin53.fa_assembly.RAST.CDS.2720 and bin53.fa_assembly.RAST.CDS.2720_mRNA). KEGG R01549; MetaNetX MNXR97177.
- H2O + UMP → Phosphate + Uridine in the cytosol. Uridine 5'-monophosphate phosphohydrolase (EC 3.1.3.5), encoded by (bin53.fa_assembly.RAST.CDS.2586_mRNA and bin53.fa_assembly.RAST.CDS.3149_mRNA and bin53.fa_assembly.RAST.CDS.3149 and bin53.fa_assembly.RAST.CDS.2586) or (bin53.fa_assembly.RAST.CDS.1751_mRNA and bin53.fa_assembly.RAST.CDS.1751). Rhea 29362; KEGG R00963; MetaNetX MNXR102032.
- Uridine + TTP → H+ + UMP + dTDP in the cytosol. dTTP:uridine 5'-phosphotransferase (EC 2.7.1.48), encoded by (bin53.fa_assembly.RAST.CDS.1474_mRNA and bin53.fa_assembly.RAST.CDS.1474) or (bin53.fa_assembly.RAST.CDS.2720 and bin53.fa_assembly.RAST.CDS.2720_mRNA). KEGG R02097; MetaNetX MNXR97811, MNXR141920.
- dGTP + Uridine ⇌ H+ + UMP + dGDP in the cytosol. dGTP:uridine 5'-phosphotransferase (EC 2.7.1.48), encoded by (bin53.fa_assembly.RAST.CDS.1474_mRNA and bin53.fa_assembly.RAST.CDS.1474) or (bin53.fa_assembly.RAST.CDS.2720 and bin53.fa_assembly.RAST.CDS.2720_mRNA). KEGG R01880; MetaNetX MNXR97351.
- ATP + H+ + UMP ⇌ ADP + UDP in the cytosol. ATP:UMP phosphotransferase (EC 2.7.4.22, 2.7.4.14, 2.7.4.4), encoded by bin53.fa_assembly.RAST.CDS.2920 and bin53.fa_assembly.RAST.CDS.2631. Rhea 24401, 24403; KEGG R00158; MetaNetX MNXR105118.
- Uridine + dUTP ⇌ H+ + UMP + dUDP in the cytosol. dUTP:uridine 5'-phosphotransferase (EC 2.7.1.48), encoded by (bin53.fa_assembly.RAST.CDS.1474_mRNA and bin53.fa_assembly.RAST.CDS.1474) or (bin53.fa_assembly.RAST.CDS.2720 and bin53.fa_assembly.RAST.CDS.2720_mRNA). KEGG R02332; MetaNetX MNXR97823.
- ITP + Uridine ⇌ H+ + IDP + UMP in the cytosol. ITP:uridine 5'-phosphotransferase (EC 2.7.1.48), encoded by bin53.fa_assembly.RAST.CDS.1474_mRNA and bin53.fa_assembly.RAST.CDS.1474. KEGG R00970; MetaNetX MNXR105164.
- ITP + Cytidine ⇌ CMP + H+ + IDP in the cytosol. ITP:cytidine 5'-phosphotransferase (EC 2.7.1.48), encoded by bin53.fa_assembly.RAST.CDS.1474_mRNA and bin53.fa_assembly.RAST.CDS.1474. KEGG R00962; MetaNetX MNXR100885.
- dUTP + Cytidine ⇌ CMP + H+ + dUDP in the cytosol. dUTP:cytidine 5'-phosphotransferase (EC 2.7.1.48), encoded by (bin53.fa_assembly.RAST.CDS.1474_mRNA and bin53.fa_assembly.RAST.CDS.1474) or (bin53.fa_assembly.RAST.CDS.2720 and bin53.fa_assembly.RAST.CDS.2720_mRNA). KEGG R02372; MetaNetX MNXR97821.
- ATP + dUDP ⇌ ADP + dUTP in the cytosol. ATP:dUDP phosphotransferase (EC 2.7.4.6), encoded by bin53.fa_assembly.RAST.CDS.501_mRNA and bin53.fa_assembly.RAST.CDS.501. Rhea 28585, 28583; KEGG R02331; MetaNetX MNXR101938.
- H2O + dUTP → PPi + 2 H+ + dUMP in the cytosol. dUTP nucleotidohydrolase (EC 3.6.1.23, 3.6.1.19), encoded by bin53.fa_assembly.RAST.CDS.2982_mRNA and bin53.fa_assembly.RAST.CDS.2982. Rhea 10249, 10251; KEGG R02100; MetaNetX MNXR97822.
- ATP + H+ + dUMP ⇌ ADP + dUDP in the cytosol. ATP:dUMP phosphotransferase (EC 2.7.4.4, 2.7.4.9), encoded by bin53.fa_assembly.RAST.CDS.3197 and bin53.fa_assembly.RAST.CDS.1218 and bin53.fa_assembly.RAST.CDS.371 and bin53.fa_assembly.RAST.CDS.3197_mRNA and bin53.fa_assembly.RAST.CDS.371_mRNA and bin53.fa_assembly.RAST.CDS.1218_mRNA. Rhea 30656, 30658; KEGG R02098; MetaNetX MNXR105160.
- H2O + dUMP → Phosphate + Deoxyuridine in the cytosol. 2'-Deoxyuridine 5'-monophosphate phosphohydrolase (EC 3.1.3.5), encoded by (bin53.fa_assembly.RAST.CDS.2586_mRNA and bin53.fa_assembly.RAST.CDS.3149_mRNA and bin53.fa_assembly.RAST.CDS.3149 and bin53.fa_assembly.RAST.CDS.2586) or (bin53.fa_assembly.RAST.CDS.1751_mRNA and bin53.fa_assembly.RAST.CDS.1751). Rhea 29358; KEGG R02102; MetaNetX MNXR102028.
- ATP + Deoxyuridine → ADP + H+ + dUMP in the cytosol. ATP:deoxyuridine 5'-phosphotransferase (EC 2.7.1.21), encoded by bin53.fa_assembly.RAST.CDS.120_mRNA and bin53.fa_assembly.RAST.CDS.120. Rhea 28209, 28207; KEGG R02099; MetaNetX MNXR97817.
- NADPH + H+ + 5-10-Methylenetetrahydrofolate + dUMP ⇌ NADP + Tetrahydrofolate + dTMP in the cytosol. RXN-8850 (EC 2.1.1.148), encoded by bin53.fa_assembly.RAST.CDS.440_mRNA and bin53.fa_assembly.RAST.CDS.440. KEGG R06613.
- H2O + dTMP → Phosphate + Thymidine in the cytosol. Thymidylate 5'-phosphohydrolase (EC 3.1.3.35, 3.1.3.5), encoded by (bin53.fa_assembly.RAST.CDS.2586_mRNA and bin53.fa_assembly.RAST.CDS.3149_mRNA and bin53.fa_assembly.RAST.CDS.3149 and bin53.fa_assembly.RAST.CDS.2586) or (bin53.fa_assembly.RAST.CDS.1751_mRNA and bin53.fa_assembly.RAST.CDS.1751). Rhea 11083; KEGG R01569; MetaNetX MNXR102035.
- Phosphate + Thymidine ⇌ Thymine + deoxyribose-1-phosphate in the cytosol. thymidine:phosphate deoxy-alpha-D-ribosyltransferase (EC 2.4.2.2, 2.4.2.4), encoded by bin53.fa_assembly.RAST.CDS.2477 and bin53.fa_assembly.RAST.CDS.2477_mRNA. Rhea 16040; KEGG R01570; MetaNetX MNXR104887, MNXR138868.
- NAD + Dihydrothymine ⇌ NADH + H+ + Thymine in the cytosol. 5,6-Dihydrothymine:NAD+ oxidoreductase (EC 1.3.1.1), encoded by bin53.fa_assembly.RAST.CDS.2705_mRNA and bin53.fa_assembly.RAST.CDS.2705. Rhea 28794; KEGG R01414; MetaNetX MNXR105323.
- Phosphate + Deoxyuridine ⇌ Uracil + deoxyribose-1-phosphate in the cytosol. deoxyuridine:orthophosphate 2-deoxy-D-ribosyltransferase (EC 2.4.2.3, 2.4.2.1, 2.4.2.23, 2.4.2.4), encoded by (bin53.fa_assembly.RAST.CDS.2859_mRNA and bin53.fa_assembly.RAST.CDS.2859) or (bin53.fa_assembly.RAST.CDS.2477 and bin53.fa_assembly.RAST.CDS.2477_mRNA). Rhea 22827; KEGG R02484; MetaNetX MNXR138258, MNXR97818.
- NAD + Hydrouracil ⇌ NADH + H+ + Uracil in the cytosol. 5,6-Dihydrouracil:NAD+ oxidoreductase (EC 1.3.1.1), encoded by bin53.fa_assembly.RAST.CDS.2705_mRNA and bin53.fa_assembly.RAST.CDS.2705. Rhea 20192; KEGG R00977; MetaNetX MNXR97816.
- Uracil + PRPP → PPi + H+ + UMP in the cytosol. UMP:diphosphate phospho-alpha-D-ribosyltransferase (EC 2.4.2.9), encoded by bin53.fa_assembly.RAST.CDS.2621_mRNA and bin53.fa_assembly.RAST.CDS.2621. Rhea 13020; KEGG R00966; MetaNetX MNXR105142.
- Phosphate + Uridine ⇌ Uracil + Ribose 1-phosphate in the cytosol. Uridine:phosphate alpha-D-ribosyltransferase (EC 2.4.2.2, 2.4.2.3), encoded by (bin53.fa_assembly.RAST.CDS.2477 and bin53.fa_assembly.RAST.CDS.2477_mRNA) or (bin53.fa_assembly.RAST.CDS.1663 and bin53.fa_assembly.RAST.CDS.1663_mRNA). Rhea 24391; KEGG R01876; MetaNetX MNXR103377.
- Phosphate + Cytidine ⇌ Cytosine + Ribose 1-phosphate in the cytosol. Cytidine:orthophosphate alpha-D-ribosyltransferase (EC 2.4.2.2), encoded by bin53.fa_assembly.RAST.CDS.2477 and bin53.fa_assembly.RAST.CDS.2477_mRNA. KEGG R02296; MetaNetX MNXR103376.
- ATP + Thymidine → ADP + H+ + dTMP in the cytosol. ATP:thymidine 5'-phosphotransferase (EC 2.7.1.21), encoded by bin53.fa_assembly.RAST.CDS.120_mRNA and bin53.fa_assembly.RAST.CDS.120. Rhea 19132, 19130; KEGG R01567; MetaNetX MNXR104885.
- ATP + H+ + dTMP ⇌ ADP + dTDP in the cytosol. ATP:dTMP phosphotransferase (EC 2.7.4.12, 2.7.4.13, 2.7.4.9), encoded by bin53.fa_assembly.RAST.CDS.3197 and bin53.fa_assembly.RAST.CDS.1218 and bin53.fa_assembly.RAST.CDS.371 and bin53.fa_assembly.RAST.CDS.3197_mRNA and bin53.fa_assembly.RAST.CDS.371_mRNA and bin53.fa_assembly.RAST.CDS.1218_mRNA. Rhea 13518, 13520; KEGG R02094; MetaNetX MNXR97804.
- ATP + dTDP ⇌ ADP + TTP in the cytosol. ATP:dTDP phosphotransferase (EC 2.7.4.6), encoded by bin53.fa_assembly.RAST.CDS.501_mRNA and bin53.fa_assembly.RAST.CDS.501. Rhea 27685, 27683; KEGG R02093; MetaNetX MNXR101937, MNXR141917.
- TTP + Cytidine → CMP + H+ + dTDP in the cytosol. dTTP:cytidine 5'-phosphotransferase (EC 2.7.1.48), encoded by (bin53.fa_assembly.RAST.CDS.1474_mRNA and bin53.fa_assembly.RAST.CDS.1474) or (bin53.fa_assembly.RAST.CDS.2720 and bin53.fa_assembly.RAST.CDS.2720_mRNA). KEGG R02096; MetaNetX MNXR141919, MNXR97808.
- dGTP + Cytidine ⇌ CMP + H+ + dGDP in the cytosol. dGTP:cytidine 5'-phosphotransferase (EC 2.7.1.48), encoded by (bin53.fa_assembly.RAST.CDS.1474_mRNA and bin53.fa_assembly.RAST.CDS.1474) or (bin53.fa_assembly.RAST.CDS.2720 and bin53.fa_assembly.RAST.CDS.2720_mRNA). KEGG R02091; MetaNetX MNXR97326.
- UTP + Uridine → UDP + H+ + UMP in the cytosol. UTP:uridine 5'-phosphotransferase (EC 2.7.1.48), encoded by (bin53.fa_assembly.RAST.CDS.1474_mRNA and bin53.fa_assembly.RAST.CDS.1474) or (bin53.fa_assembly.RAST.CDS.2720 and bin53.fa_assembly.RAST.CDS.2720_mRNA). KEGG R00967; MetaNetX MNXR105177.
- GTP + Uridine → GDP + H+ + UMP in the cytosol. GTP:uridine 5'-phosphotransferase (EC 2.7.1.48), encoded by bin53.fa_assembly.RAST.CDS.1474_mRNA and bin53.fa_assembly.RAST.CDS.1474. Rhea 27653; KEGG R00968; MetaNetX MNXR105163.
- ATP + Uridine → ADP + H+ + UMP in the cytosol. ATP:uridine 5'-phosphotransferase (EC 2.7.1.48), encoded by bin53.fa_assembly.RAST.CDS.1474_mRNA and bin53.fa_assembly.RAST.CDS.1474. Rhea 16828, 16826; KEGG R00964; MetaNetX MNXR105162.
- dATP + Cytidine ⇌ CMP + H+ + dADP in the cytosol. dATP:cytidine 5'-phosphotransferase (EC 2.7.1.48), encoded by (bin53.fa_assembly.RAST.CDS.1474_mRNA and bin53.fa_assembly.RAST.CDS.1474) or (bin53.fa_assembly.RAST.CDS.2720 and bin53.fa_assembly.RAST.CDS.2720_mRNA). KEGG R01548; MetaNetX MNXR97172.
- NADPH + H+ + trdox ⇌ NADP + trdrd in the cytosol. NADPH:oxidized-thioredoxin oxidoreductase (EC 1.6.4.5, 1.8.1.9), encoded by bin53.fa_assembly.RAST.CDS.325 and bin53.fa_assembly.RAST.CDS.325_mRNA. Rhea 20348; KEGG R02016; MetaNetX MNXR104766.
- UTP + trdrd → H2O + dUTP + trdox in the cytosol. 2'-Deoxyuridine 5'-triphosphate:oxydized-thioredoxin 2'-oxidoreductase (EC 1.17.4.2), encoded by bin53.fa_assembly.RAST.CDS.2449_mRNA and bin53.fa_assembly.RAST.CDS.2449 and bin53.fa_assembly.RAST.CDS.645_mRNA and bin53.fa_assembly.RAST.CDS.645. KEGG R02023; MetaNetX MNXR104079.
- H2O + CTP → PPi + CMP + 2 H+ in the cytosol. CTP diphosphohydrolase (diphosphate-forming) (EC 3.6.1.65, 3.6.1.8, 3.6.1.-), encoded by bin53.fa_assembly.RAST.CDS.1862_mRNA and bin53.fa_assembly.RAST.CDS.978_mRNA and bin53.fa_assembly.RAST.CDS.1862 and bin53.fa_assembly.RAST.CDS.978. Rhea 27765, 27763; KEGG R00515; MetaNetX MNXR102053.
- ATP + 2'-Deoxy-5-hydroxymethylcytidine-5'-diphosphate → ADP + 2'-Deoxy-5-hydroxymethylcytidine-5'-triphosphate in the cytosol. ATP:2'-deoxy-5-hydroxymethylcytidine-5'-diphosphate phosphotransferase (EC 2.7.4.6), encoded by bin53.fa_assembly.RAST.CDS.501_mRNA and bin53.fa_assembly.RAST.CDS.501. KEGG R00139; MetaNetX MNXR106405.
- H2O + dCMP → Phosphate + Deoxycytidine in the cytosol. 2'-Deoxycytidine 5'-monophosphate phosphohydrolase (EC 3.1.3.5, 3.1.3.-), encoded by (bin53.fa_assembly.RAST.CDS.2586_mRNA and bin53.fa_assembly.RAST.CDS.3149_mRNA and bin53.fa_assembly.RAST.CDS.3149 and bin53.fa_assembly.RAST.CDS.2586) or (bin53.fa_assembly.RAST.CDS.1751_mRNA and bin53.fa_assembly.RAST.CDS.1751). Rhea 29364, 29366; KEGG R01664; MetaNetX MNXR102033.
- H2O + H+ + Deoxycytidine → NH3 + Deoxyuridine in the cytosol. Deoxycytidine aminohydrolase (EC 3.5.4.14, 3.5.4.5), encoded by bin53.fa_assembly.RAST.CDS.799_mRNA and bin53.fa_assembly.RAST.CDS.2798 and bin53.fa_assembly.RAST.CDS.799 and bin53.fa_assembly.RAST.CDS.2798_mRNA. Rhea 13434, 13436; KEGG R02485; MetaNetX MNXR97207.
- H2O + H+ + dCMP → NH3 + dUMP in the cytosol. dCMP aminohydrolase (EC 3.5.4.12), encoded by bin53.fa_assembly.RAST.CDS.439. Rhea 22925, 22927; KEGG R01663; MetaNetX MNXR97185.
- H2O + S-Dihydroorotate ⇌ H+ + N-Carbamoyl-L-aspartate in the cytosol. (S)-Dihydroorotate amidohydrolase (EC 3.5.2.3), encoded by bin53.fa_assembly.RAST.CDS.2826 and bin53.fa_assembly.RAST.CDS.2819 and bin53.fa_assembly.RAST.CDS.2819_mRNA and bin53.fa_assembly.RAST.CDS.2826_mRNA. Rhea 24299; KEGG R01993; MetaNetX MNXR97428.
- H2O + CMP → Phosphate + Cytidine in the cytosol. Cytidine-5'-monophosphate phosphohydrolase (EC 3.1.3.5, 3.1.3.91), encoded by (bin53.fa_assembly.RAST.CDS.2586_mRNA and bin53.fa_assembly.RAST.CDS.3149_mRNA and bin53.fa_assembly.RAST.CDS.3149 and bin53.fa_assembly.RAST.CDS.2586) or (bin53.fa_assembly.RAST.CDS.1751_mRNA and bin53.fa_assembly.RAST.CDS.1751). Rhea 29368, 29370; KEGG R00511; MetaNetX MNXR102034.
- GTP + Cytidine → GDP + CMP + H+ in the cytosol. GTP:cytidine 5'-phosphotransferase (EC 2.7.1.-, 2.7.1.48), encoded by bin53.fa_assembly.RAST.CDS.1474_mRNA and bin53.fa_assembly.RAST.CDS.1474. Rhea 28165; KEGG R00517; MetaNetX MNXR97042.
- ATP + Cytidine → ADP + CMP + H+ in the cytosol. ATP:cytidine 5'-phosphotransferase (EC 2.7.1.213, 2.7.1.-, 2.7.1.48), encoded by bin53.fa_assembly.RAST.CDS.1474_mRNA and bin53.fa_assembly.RAST.CDS.1474. Rhea 24677, 24675; KEGG R00513; MetaNetX MNXR97041.
- UTP + Cytidine → UDP + CMP + H+ in the cytosol. UTP:cytidine 5'-phosphotransferase (EC 2.7.1.48), encoded by bin53.fa_assembly.RAST.CDS.1474_mRNA and bin53.fa_assembly.RAST.CDS.1474. KEGG R00516; MetaNetX MNXR105173.
- H2O + H+ + Cytidine → NH3 + Uridine in the cytosol. Cytidine aminohydrolase (EC 3.5.4.5), encoded by bin53.fa_assembly.RAST.CDS.799_mRNA and bin53.fa_assembly.RAST.CDS.2798 and bin53.fa_assembly.RAST.CDS.799 and bin53.fa_assembly.RAST.CDS.2798_mRNA. Rhea 16070, 16072; KEGG R01878; MetaNetX MNXR97039.
- H2O + 2 ATP + L-Glutamine + H2CO3 → 2 ADP + Phosphate + L-Glutamate + 2 H+ + Carbamoylphosphate in the cytosol. hydrogen-carbonate:L-glutamine amido-ligase (ADP-forming, carbamate-phosphorylating) (EC 6.3.5.5), encoded by bin53.fa_assembly.RAST.CDS.584 and bin53.fa_assembly.RAST.CDS.483 and bin53.fa_assembly.RAST.CDS.2518_mRNA and bin53.fa_assembly.RAST.CDS.584_mRNA and bin53.fa_assembly.RAST.CDS.2518 and bin53.fa_assembly.RAST.CDS.483_mRNA. Rhea 18634, 18636; KEGG R00575; MetaNetX MNXR96485.
- L-Aspartate + Carbamoylphosphate → Phosphate + H+ + N-Carbamoyl-L-aspartate in the cytosol. Carbamoyl-phosphate:L-aspartate carbamoyltransferase (EC 2.1.3.2), encoded by bin53.fa_assembly.RAST.CDS.2825_mRNA and bin53.fa_assembly.RAST.CDS.2818_mRNA and bin53.fa_assembly.RAST.CDS.2825 and bin53.fa_assembly.RAST.CDS.2818. Rhea 20016; KEGG R01397; MetaNetX MNXR96080.
- NAD + S-Dihydroorotate ⇌ NADH + H+ + Orotate in the cytosol. (S)-dihydroorotate:NAD+ oxidoreductase (EC 1.3.3.2, 1.3.1.14), encoded by (bin53.fa_assembly.RAST.CDS.3072 and bin53.fa_assembly.RAST.CDS.3072_mRNA) or (bin53.fa_assembly.RAST.CDS.3257_mRNA and bin53.fa_assembly.RAST.CDS.3257). Rhea 13516; KEGG R01869; MetaNetX MNXR97424.
- PRPP + Orotate → PPi + H+ + Orotidylic acid in the cytosol. Orotidine-5'-phosphate:diphosphate phospho-alpha-D-ribosyl-transferase (EC 2.4.2.10), no gene assigned. Rhea 10383; KEGG R01870; MetaNetX MNXR102231.
- Orotidylic acid + H+ → CO2 + UMP in the cytosol. orotidine-5'-phosphate carboxy-lyase (UMP-forming) (EC 4.1.1.23), no gene assigned. Rhea 11599, 11597; KEGG R00965; MetaNetX MNXR102190.
- ATP + UDP ⇌ ADP + UTP in the cytosol. ATP:UDP phosphotransferase (EC 2.7.4.6), encoded by bin53.fa_assembly.RAST.CDS.501_mRNA and bin53.fa_assembly.RAST.CDS.501. Rhea 25099, 25101; KEGG R00156; MetaNetX MNXR101935.
- H2O + UTP → PPi + 2 H+ + UMP in the cytosol. Uridine triphosphate pyrophosphohydrolase (EC 3.6.1.8, 3.6.1.19), encoded by bin53.fa_assembly.RAST.CDS.1862_mRNA and bin53.fa_assembly.RAST.CDS.978_mRNA and bin53.fa_assembly.RAST.CDS.1862 and bin53.fa_assembly.RAST.CDS.978. Rhea 29398, 29396; KEGG R00662; MetaNetX MNXR102055.
- H2O + ATP + L-Glutamine + UTP → ADP + Phosphate + L-Glutamate + CTP + 2 H+ in the cytosol. UTP:L-glutamine amido-ligase (ADP-forming) (EC 6.3.4.2), encoded by bin53.fa_assembly.RAST.CDS.2404 and bin53.fa_assembly.RAST.CDS.2404_mRNA and bin53.fa_assembly.RAST.CDS.1181 and bin53.fa_assembly.RAST.CDS.1181_mRNA. Rhea 26429, 26427; KEGG R00573; MetaNetX MNXR96945.
- ATP + NH3 + UTP → ADP + Phosphate + CTP + 2 H+ in the cytosol. UTP:ammonia ligase(ADP-forming) (EC 6.3.4.2), encoded by bin53.fa_assembly.RAST.CDS.2404 and bin53.fa_assembly.RAST.CDS.2404_mRNA and bin53.fa_assembly.RAST.CDS.1181 and bin53.fa_assembly.RAST.CDS.1181_mRNA. Rhea 16600, 16598; KEGG R00571; MetaNetX MNXR96944.

Genes: bin53.fa_assembly.RAST.CDS.1813, bin53.fa_assembly.RAST.CDS.1813_mRNA, bin53.fa_assembly.RAST.CDS.501_mRNA, bin53.fa_assembly.RAST.CDS.501, bin53.fa_assembly.RAST.CDS.1474_mRNA, bin53.fa_assembly.RAST.CDS.1474, bin53.fa_assembly.RAST.CDS.2720, bin53.fa_assembly.RAST.CDS.2720_mRNA, bin53.fa_assembly.RAST.CDS.2586_mRNA, bin53.fa_assembly.RAST.CDS.3149_mRNA, bin53.fa_assembly.RAST.CDS.3149, bin53.fa_assembly.RAST.CDS.2586, bin53.fa_assembly.RAST.CDS.1751_mRNA, bin53.fa_assembly.RAST.CDS.1751, bin53.fa_assembly.RAST.CDS.2449_mRNA, bin53.fa_assembly.RAST.CDS.2449, bin53.fa_assembly.RAST.CDS.645_mRNA, bin53.fa_assembly.RAST.CDS.645, bin53.fa_assembly.RAST.CDS.439, bin53.fa_assembly.RAST.CDS.2826, bin53.fa_assembly.RAST.CDS.2819, bin53.fa_assembly.RAST.CDS.2819_mRNA, bin53.fa_assembly.RAST.CDS.2826_mRNA, bin53.fa_assembly.RAST.CDS.1862_mRNA, bin53.fa_assembly.RAST.CDS.978_mRNA, bin53.fa_assembly.RAST.CDS.1862, bin53.fa_assembly.RAST.CDS.978, bin53.fa_assembly.RAST.CDS.2477, bin53.fa_assembly.RAST.CDS.2477_mRNA, bin53.fa_assembly.RAST.CDS.120_mRNA, bin53.fa_assembly.RAST.CDS.120, bin53.fa_assembly.RAST.CDS.2705_mRNA, bin53.fa_assembly.RAST.CDS.2705, bin53.fa_assembly.RAST.CDS.2621_mRNA, bin53.fa_assembly.RAST.CDS.2621, bin53.fa_assembly.RAST.CDS.2404, bin53.fa_assembly.RAST.CDS.2404_mRNA, bin53.fa_assembly.RAST.CDS.1181, bin53.fa_assembly.RAST.CDS.1181_mRNA, bin53.fa_assembly.RAST.CDS.2825_mRNA, bin53.fa_assembly.RAST.CDS.2818_mRNA, bin53.fa_assembly.RAST.CDS.2825, bin53.fa_assembly.RAST.CDS.2818, bin53.fa_assembly.RAST.CDS.584, bin53.fa_assembly.RAST.CDS.483, bin53.fa_assembly.RAST.CDS.2518_mRNA, bin53.fa_assembly.RAST.CDS.584_mRNA, bin53.fa_assembly.RAST.CDS.2518, bin53.fa_assembly.RAST.CDS.483_mRNA, bin53.fa_assembly.RAST.CDS.1663, bin53.fa_assembly.RAST.CDS.1663_mRNA, bin53.fa_assembly.RAST.CDS.3072, bin53.fa_assembly.RAST.CDS.3072_mRNA, bin53.fa_assembly.RAST.CDS.3257_mRNA, bin53.fa_assembly.RAST.CDS.3257, bin53.fa_assembly.RAST.CDS.3197, bin53.fa_assembly.RAST.CDS.1218, bin53.fa_assembly.RAST.CDS.371, bin53.fa_assembly.RAST.CDS.3197_mRNA, bin53.fa_assembly.RAST.CDS.371_mRNA, bin53.fa_assembly.RAST.CDS.1218_mRNA, bin53.fa_assembly.RAST.CDS.799_mRNA, bin53.fa_assembly.RAST.CDS.2798, bin53.fa_assembly.RAST.CDS.799, bin53.fa_assembly.RAST.CDS.2798_mRNA, bin53.fa_assembly.RAST.CDS.2920, bin53.fa_assembly.RAST.CDS.2631, bin53.fa_assembly.RAST.CDS.2859_mRNA, bin53.fa_assembly.RAST.CDS.2859, bin53.fa_assembly.RAST.CDS.2982_mRNA, bin53.fa_assembly.RAST.CDS.2982, bin53.fa_assembly.RAST.CDS.325, bin53.fa_assembly.RAST.CDS.325_mRNA, bin53.fa_assembly.RAST.CDS.440_mRNA, bin53.fa_assembly.RAST.CDS.440